Path2Models BMID000000141214: Pantothenate and CoA biosynthesis
Organism: Amoebophilus asiaticus (strain 5a2)
2 reactions and 2 genes.
The model assigns no subsystems; reactions are grouped by the KEGG pathway of their KEGG reaction, so a group may be only a fragment of its pathway. Arrows are two-way because the pipeline did not curate directions.

1. pyruvate:pyruvate acetaldehydetransferase (decarboxylating) (MNXR392_i), EC 2.2.1.6, 4.1.3.18
   H(+) + 2 pyruvate ⇌ CO(2) + 2-acetyllactate  (intracellular)
   Genes: Aasi_0114
   KEGG R00006, R00226

2. L-Valine:2-oxoglutarate aminotransferase (MNXR32586_i), EC 2.6.1.42, 2.6.1.6
   3-methyl-2-oxobutanoate + L-glutamate ⇌ L-valine zwitterion + 2-oxoglutarate  (intracellular)
   Genes: Aasi_0423
   KEGG R01214